CC (cumbof/muODE): NAD salvage pathway II (PNC IV cycle)
Organism: an organism or community that the file does not name
6 reactions and 2 genes.

1. NAD+ phosphohydrolase (rxn00076_c0), EC 3.6.1.23, 3.6.1.9
   H2O + NAD → 2 H+ + AMP + Nicotinamide ribonucleotide  (cytosol)
   Genes: CP102277_1_2390
   KEGG R00103; MetaNetX MNXR101861

2. ATP:nicotinamide-nucleotide adenylyltransferase (rxn00105_c0), EC 2.7.7.18
   ATP + Nicotinamide ribonucleotide ⇌ PPi + NAD  (cytosol)
   KEGG R00137; MetaNetX MNXR95841

3. deamido-NAD+:ammonia ligase (AMP-forming) (rxn00138_c0), EC 6.3.5.1
   ATP + NH3 + Deamido-NAD → PPi + 2 H+ + NAD + AMP  (cytosol)
   Genes: CP102277_1_1048
   KEGG R00189; MetaNetX MNXR101897

4. Deamido-NAD+:L-glutamine amido-ligase (AMP-forming) (rxn00190_c0), EC 6.3.5.1
   H2O + ATP + L-Glutamine + Deamido-NAD → PPi + 2 H+ + NAD + AMP + L-Glutamate  (cytosol)
   Genes: CP102277_1_1048
   KEGG R00257; MetaNetX MNXR97678

5. Deamino-NAD+ nucleotidohydrolase (rxn02154_c0), EC 3.6.1.23, 3.6.1.9
   H2O + Deamido-NAD → 2 H+ + AMP + Nicotinate ribonucleotide  (cytosol)
   Genes: CP102277_1_2390
   KEGG R03004; MetaNetX MNXR97624

6. ATP:nicotinamide-nucleotide adenylyltransferase (rxn02155_c0), EC 2.7.7.18
   ATP + Nicotinate ribonucleotide ⇌ PPi + Deamido-NAD  (cytosol)
   KEGG R03005; MetaNetX MNXR101978